EMBL GEMs Clostridium acetobutylicum ATCC 824: Starch and sucrose metabolism
Organism: Clostridium acetobutylicum ATCC 824
5 reactions and 4 genes.
The model file names no subsystems; reactions are grouped by the subsystem or pathway that their identifiers have in BiGG, VMH, KEGG or MetaCyc, so a group may be only a fragment of its pathway.

reaction | equation | compartment | EC | gene rule | PMID
Beta-glucosidase | H2O + Cellobiose → 2 D-Glucose | cytosol | 3.2.1.74 | NP_347709.1 | -
Beta-glucoside kinase | ATP + H2O + Cellobiose → ADP + D-Glucose 6-phosphate + D-Glucose + H+ | cytosol | - | NP_347720.1 | -
Beta-fructofuranosidase | H2O + Alpha,alpha'-Trehalose 6-phosphate → D-Fructose + D-Glucose 6-phosphate | cytosol | - | NP_347172.1 | -
Maltose 6  phosphate glucosidase | H2O + Maltose 6'-phosphate → D-Glucose 6-phosphate + D-Glucose | cytosol | 3.2.1.122 | NP_347172.1 | -
Maltose phosphorylase | Maltose + Phosphate → D-Glucose + Beta D Glucose 1 phosphate | cytosol | 2.4.1.8 | NP_349292.1 | -

Genes: NP_347709.1, NP_347720.1, NP_347172.1, NP_349292.1